One subsystem of bg11-EX_photon_e:95.61-rnase_mutant_30Context_Model (extrevaro/e-merlin), a genome-scale metabolic model of an organism or community that the file does not name: 11 reactions and 10 genes.
The model file names no subsystems; reactions are grouped by the subsystem or pathway that their identifiers have in BiGG, VMH, KEGG or MetaCyc, so a group may be only a fragment of its pathway.

- ATP C10H12N5O13P3 + 2 Amino 4 hydroxy 6 hydroxymethyl 7 8 dihydropteridine C7H9N5O2 -> H+ + AMP C10H12N5O7P + 2 Amino 4 hydroxy 6 hydroxymethyl 7 8 dihydropteridine diphosphate C7H8N5O8P2 in the cytosol. 2-amino-4-hydroxy-6-hydroxymethyldihydropteridine diphosphokinase, encoded by SGL_RS02755.
- 2 Amino 4 hydroxy 6 hydroxymethyl 7 8 dihydropteridine diphosphate C7H8N5O8P2 + 4-Aminobenzoate -> Diphosphate + Dihydropteroate in the cytosol. Dihydropteroate synthase (EC 2.5.1.15), encoded by SGL_RS05470.
- H+ + 5-Formyltetrahydrofolate <-> H2O + 5,10-Methenyltetrahydrofolate in the cytosol. Aminomethyltransferase (EC 2.1.2.10), encoded by SGL_RS12745.
- H2O + 5,10-Methenyltetrahydrofolate <-> H+ + 10-Formyltetrahydrofolate in the cytosol. Methenyltetrahydrofolate cyclohydrolase (EC 1.5.1.15, 3.5.4.9), encoded by SGL_RS13155.
- H2O + 10-Formyltetrahydrofolate -> H+ + 5,6,7,8-Tetrahydrofolate + Formate in the cytosol. Formyltetrahydrofolate deformylase (EC 3.5.1.10), encoded by SGL_RS13830.
- ATP C10H12N5O13P3 + 5,6,7,8-Tetrahydrofolate + Formate -> ADP C10H12N5O10P2 + Phosphate + 10-Formyltetrahydrofolate in the cytosol. Formate-tetrahydrofolate ligase (EC 6.3.4.3), no gene assigned.
- NAD+ + 5,6,7,8-Tetrahydrofolate + Glycine -> NADH + CO2 + Ammonium + 5,10-Methylenetetrahydrofolate in the cytosol. Glycine Cleavage System (EC 1.4.4.2, 1.8.1.4, 2.1.2.10), encoded by SGL_RS07170 and SGL_RS11955 and SGL_RS12745.
- 2 H+ + NADH + 5,10-Methylenetetrahydrofolate -> NAD+ + 5-Methyltetrahydrofolate in the cytosol. 5,10-methylenetetrahydrofolate reductase (NADH) (EC 1.5.1.20), encoded by SGL_RS07805.
- NADP+ + 5,10-Methylenetetrahydrofolate -> NADPH + 5,10-Methenyltetrahydrofolate in the cytosol. Methylenetetrahydrofolate dehydrogenase (NADP) (EC 1.5.1.5), encoded by SGL_RS13155.
- NAD+ + 5,10-Methylenetetrahydrofolate -> NADH + 5,10-Methenyltetrahydrofolate in the cytosol. Methylenetetrahydrofolate dehydrogenase  NAD (EC 1.5.1.15), encoded by SGL_RS12965.
- H2O + NAD+ + Glycolaldehyde -> 2 H+ + NADH + Glycolate C2H3O3 in the cytosol. Glycolaldehyde dehydrogenase (EC 1.2.1.21), encoded by SGL_RS15360.

Genes: SGL_RS02755, SGL_RS05470, SGL_RS12745, SGL_RS13830, SGL_RS07805, SGL_RS13155, SGL_RS12965, SGL_RS15360, SGL_RS07170, SGL_RS11955

Subsystem: Folate Metabolism